One subsystem of zebraGEM2_model (sysbiolux/IDARE-QuickStart), a genome-scale metabolic model of an organism or community that the file does not name: 3 reactions.
The model file names no subsystems; reactions are grouped by the subsystem or pathway that their identifiers have in BiGG, VMH, KEGG or MetaCyc, so a group may be only a fragment of its pathway.

- 5-Formyltetrahydrofolate [cytoplasm] -> 5-Formyltetrahydrofolate [mitochondrial matrix]. Transport of Folinic acid [mitochondrial membrane], no gene assigned.
- NAD+ [cytoplasm] -> NAD+ [mitochondrial matrix]. transport of NAD into mitochondria [cytosol], no gene assigned.
- FAD [cytoplasm] <-> FAD [mitochondrial matrix]. FAD transport mitochondria, no gene assigned.

Subsystem: Transport, mitochondria